AGORA 1.03 Geobacillus vulcani PSS1: CoA synthesis
Organism: Geobacillus vulcani PSS1
11 reactions and 11 genes.

1. acyl-carrier protein synthase, EC 2.7.8.7
   apoprotein + CoA => acyl carrier protein + H+ + adenosine 3,5-bismonophosphate(4-)  (cytosol)
   Genes: g.241237.CDS.107

2. 2 dehydropantoate formaldehyde lyase 3 methyl 2 oxobutanoate forming
   2-Dehydropantoate <=> 3-methyl-2-oxobutanoate + formaldehyde  (cytosol)
   Genes: g.241237.CDS.557

3. 3-methyl-2-oxobutanoate hydroxymethyltransferase, EC 2.1.2.11
   3-methyl-2-oxobutanoate + H2O + 5,10-Methylenetetrahydrofolate => 2-Dehydropantoate + 5,6,7,8-Tetrahydrofolate  (cytosol)
   Genes: g.241237.CDS.2133 or g.241237.CDS.557

4. 2 dehydropantoate 2 reductase
   2-Dehydropantoate + H+ + NADPH <=> NADP+ + (R)-Pantoate  (cytosol)
   Genes: g.241237.CDS.1944 or (g.241237.CDS.3019 or g.241237.CDS.194) or (g.241237.CDS.194 or g.241237.CDS.3019)

5. pantothenate synthase, EC 6.3.2.1
   beta-alanine + ATP + (R)-Pantoate => AMP + H+ + (R)-Pantothenate + Diphosphate  (cytosol)
   Genes: g.241237.CDS.2724

6. Pantothenate Kinase, EC 2.7.1.33
   ATP + (R)-Pantothenate => D-4-Phosphopantothenate + ADP + H+  (cytosol)
   Genes: g.241237.CDS.1798

7. Phosphopantothenate-Cysteine Ligase, EC 6.3.2, 6.3.2.5
   D-4-Phosphopantothenate + ATP + L-cysteine => N-((R)-4-Phosphopantothenoyl)-L-cysteine + AMP + H+ + Diphosphate  (cytosol)
   Genes: g.241237.CDS.3005

8. Phosphopantothenoylcysteine Decarboxylase, EC 4.1.1.36
   N-((R)-4-Phosphopantothenoyl)-L-cysteine + H+ => CO2 + Pantetheine 4-phosphate  (cytosol)
   Genes: g.241237.CDS.3005 and g.241237.CDS.3005

9. Phosphopantetheine Adenylyltransferase (Ec 2.7.7.3)
   ATP + H+ + Pantetheine 4-phosphate => Dephospho-CoA + Diphosphate  (cytosol)
   Genes: g.241237.CDS.2917

10. Dephospho Coenzyme A Kinase, EC 2.7.1.24
   ATP + Dephospho-CoA => ADP + CoA + H+  (cytosol)
   Genes: g.241237.CDS.1245

11. (R)-4-Phosphopantothenate:L-Cysteine Ligase Ec:6.3.2.5
   D-4-Phosphopantothenate + CTP + L-cysteine => N-((R)-4-Phosphopantothenoyl)-L-cysteine + CMP + H+ + Diphosphate  (cytosol)
   Genes: g.241237.CDS.3005

Genes: g.241237.CDS.557, g.241237.CDS.107, g.241237.CDS.1245, g.241237.CDS.1944, g.241237.CDS.3019, g.241237.CDS.194, g.241237.CDS.2133, g.241237.CDS.2724, g.241237.CDS.1798, g.241237.CDS.3005, g.241237.CDS.2917